A KEGG organism pathway
Organism: Ruegeria sp. YS9 (Prokaryotes > Bacteria > Alphaproteobacteria > Ruegeria)
The steps and any description are KEGG's general ones. This genome's genes are matched to them by orthology.
Only part of this genome's gene assignments is listed here.

Genes
- ligA (NOR97_07310): DNA ligase (NAD+) [K01972; EC 6.5.1.2]
- dnaG (NOR97_05225): DNA primase [K02316; EC 2.7.7.101]
- polA (NOR97_14640): DNA polymerase I [K02335; EC 2.7.7.7]
- dnaE (NOR97_16935): DNA polymerase III subunit alpha [K02337; EC 2.7.7.7]
- dnaN (NOR97_00010): DNA polymerase III subunit beta [K02338; EC 2.7.7.7]
- NOR97_06130: exonuclease domain-containing protein [K02342; EC 2.7.7.7]
- NOR97_13245: DNA polymerase III subunit gamma/tau [K02343; EC 2.7.7.7]
- rnhA (NOR97_02560): ribonuclease HI [K03469; EC 3.1.26.4]

This pathway is DNA replication - Ruegeria sp. YS9.
KEGG pathway ruy03030
Class: Genetic Information Processing > Replication and repair
